# Microbial metabolism in diverse environments - Ehrlichia canis
KEGG pathway ecn01120
Organism: Ehrlichia canis (Prokaryotes > Bacteria > Alphaproteobacteria > Ehrlichia)
The steps and any description are KEGG's general ones. This genome's genes are matched to them by orthology.
Class: Pathway map

Pentose phosphate pathway, non-oxidative phase, fructose-6P => ribose-5P (module M00007, complete in this genome)
Step 1: D-Fructose 6-phosphate + D-Glyceraldehyde 3-phosphate <=> D-Erythrose 4-phosphate + D-Xylulose 5-phosphate (R01067, EC 2.2.1.1). Catalysed by transketolase: Ecaj_0561.
Step 2: D-Erythrose 4-phosphate + D-Fructose 6-phosphate <=> Sedoheptulose 7-phosphate + D-Glyceraldehyde 3-phosphate. Sedoheptulose 7-phosphate + D-Glyceraldehyde 3-phosphate <=> D-Erythrose 4-phosphate + D-Fructose 6-phosphate (R08575, EC 2.2.1.2). Catalysed by transaldolase: Ecaj_0461.
Step 3: Sedoheptulose 7-phosphate + D-Glyceraldehyde 3-phosphate <=> D-Ribose 5-phosphate + D-Xylulose 5-phosphate (R01641, EC 2.2.1.1). Catalysed by transketolase: Ecaj_0561.
Step 4: D-Xylulose 5-phosphate <=> D-Ribulose 5-phosphate. D-Ribulose 5-phosphate <=> D-Xylulose 5-phosphate (R01529, EC 5.1.3.1). Catalysed by ribulose-phosphate 3-epimerase: Ecaj_0049.
Step 5: D-Ribulose 5-phosphate <=> D-Ribose 5-phosphate. D-Ribose 5-phosphate <=> D-Ribulose 5-phosphate (R01056, EC 5.3.1.6). Catalysed by ribose 5-phosphate isomerase B: Ecaj_0401.

CAM (Crassulacean acid metabolism), light (module M00169, complete in this genome)
Step 1: (S)-Malate <=> Pyruvate + CO2. (S)-Malate + NADP+ <=> Pyruvate + CO2 + NADPH + H+ (R00216, EC 1.1.1.40). Catalysed by malate dehydrogenase (oxaloacetate-decarboxylating)(NADP+): Ecaj_0118.
Step 2: Pyruvate <=> Phosphoenolpyruvate. ATP + Pyruvate + Orthophosphate <=> AMP + Phosphoenolpyruvate + Diphosphate (R00206, EC 2.7.9.1). Catalysed by pyruvate, orthophosphate dikinase: Ecaj_0675.

Reductive pentose phosphate cycle (Calvin cycle) (module M00165, partly present)
Step 1: CO2 + D-Ribulose 1,5-bisphosphate <=> 3-Phospho-D-glycerate. Reaction R00024. No gene is listed for this step.
Step 2: 3-Phospho-D-glycerate <=> 3-Phospho-D-glyceroyl phosphate. ATP + 3-Phospho-D-glycerate <=> ADP + 3-Phospho-D-glyceroyl phosphate (R01512, EC 2.7.2.3). Catalysed by phosphoglycerate kinase: Ecaj_0028.
Step 3: 3-Phospho-D-glyceroyl phosphate <=> D-Glyceraldehyde 3-phosphate. D-Glyceraldehyde 3-phosphate + Orthophosphate + NAD+ <=> 3-Phospho-D-glyceroyl phosphate + NADH + H+ (R01061, EC 1.2.1.12). Catalysed by glyceraldehyde 3-phosphate dehydrogenase (phosphorylating): Ecaj_0939.
Step 4: D-Glyceraldehyde 3-phosphate <=> Glycerone phosphate (R01015, EC 5.3.1.1). Catalysed by triosephosphate isomerase (TIM): Ecaj_0393.
Step 5: D-Glyceraldehyde 3-phosphate + Glycerone phosphate <=> D-Fructose 1,6-bisphosphate. D-Fructose 1,6-bisphosphate <=> Glycerone phosphate + D-Glyceraldehyde 3-phosphate (R01068, EC 4.1.2.13). Catalysed by fructose-bisphosphate aldolase, class I: Ecaj_0059.
Step 6: D-Fructose 1,6-bisphosphate <=> D-Fructose 6-phosphate. D-Fructose 1,6-bisphosphate + H2O <=> D-Fructose 6-phosphate + Orthophosphate (R00762, EC 3.1.3.11). Catalysed by fructose-1,6-bisphosphatase II: Ecaj_0654.
Step 7: D-Fructose 6-phosphate + D-Glyceraldehyde 3-phosphate <=> D-Erythrose 4-phosphate + D-Xylulose 5-phosphate. Reaction R01067 (Ecaj_0561), as in step 1 of module M00007.
Step 8: D-Erythrose 4-phosphate + Glycerone phosphate <=> Sedoheptulose 1,7-bisphosphate. Sedoheptulose 1,7-bisphosphate <=> Glycerone phosphate + D-Erythrose 4-phosphate (R01829, EC 4.1.2.13). Catalysed by fructose-bisphosphate aldolase, class I: Ecaj_0059.
Step 9: From the product of step 7: D-Erythrose 4-phosphate + D-Fructose 6-phosphate <=> Sedoheptulose 7-phosphate + D-Glyceraldehyde 3-phosphate. Reaction R08575 (Ecaj_0461), as in step 2 of module M00007.
Step 10: From the product of step 8: Sedoheptulose 1,7-bisphosphate <=> Sedoheptulose 7-phosphate. Reaction R01845. No gene is listed for this step.
Step 11: Sedoheptulose 7-phosphate + D-Glyceraldehyde 3-phosphate <=> D-Ribose 5-phosphate + D-Xylulose 5-phosphate. Reaction R01641 (Ecaj_0561), as in step 3 of module M00007.
Step 12: D-Ribose 5-phosphate <=> D-Ribulose 5-phosphate. Reaction R01056 (Ecaj_0401), as in step 5 of module M00007.
Step 13: From the product of step 11: D-Xylulose 5-phosphate <=> D-Ribulose 5-phosphate. Reaction R01529 (Ecaj_0049), as in step 4 of module M00007.
Step 14: D-Ribulose 5-phosphate <=> D-Ribulose 1,5-bisphosphate. Reaction R01523. No gene is listed for this step.

Reductive citrate cycle (Arnon-Buchanan cycle) (module M00173, partly present)
Step 1: Acetyl-CoA <=> Pyruvate. Reaction R01196 or R10866. No gene is listed for this step.
Step 2: Pyruvate <=> Phosphoenolpyruvate. Reaction R00206 (Ecaj_0675), as in step 2 of module M00169.
Step 3: Phosphoenolpyruvate <=> Oxaloacetate. Reaction R00345. No gene is listed for this step.
Step 4: Oxaloacetate <=> (S)-Malate. (S)-Malate + NAD+ <=> Oxaloacetate + NADH + H+ (R00342, EC 1.1.1.37). Catalysed by malate dehydrogenase: Ecaj_0398.
Step 5: (S)-Malate <=> Fumarate. (S)-Malate <=> Fumarate + H2O (R01082, EC 4.2.1.2). Catalysed by fumarate hydratase, class II: Ecaj_0637.
Step 6: Fumarate <=> Succinate. Quinone + Succinate <=> Hydroquinone + Fumarate (R02164, EC 1.3.5.1). Catalysed by succinate dehydrogenase flavoprotein subunit: Ecaj_0688; succinate dehydrogenase iron-sulfur subunit: Ecaj_0687; succinate dehydrogenase cytochrome b subunit: Ecaj_0189; succinate dehydrogenase membrane anchor subunit: Ecaj_0190.
Step 7: Succinate <=> Succinyl-CoA. ATP + Succinate + CoA <=> ADP + Orthophosphate + Succinyl-CoA (R00405, EC 6.2.1.5). Catalysed by succinyl-CoA synthetase alpha subunit: Ecaj_0147; succinyl-CoA synthetase beta subunit: Ecaj_0148.
Step 8: Succinyl-CoA <=> 2-Oxoglutarate. Reaction R01197. No gene is listed for this step.
Step 9: 2-Oxoglutarate <=> Isocitrate. Isocitrate + NADP+ <=> 2-Oxoglutarate + CO2 + NADPH + H+ (R00267, EC 1.1.1.42). Catalysed by isocitrate dehydrogenase: Ecaj_0890.
Step 10: Isocitrate <=> cis-Aconitate. Isocitrate <=> cis-Aconitate + H2O (R01900, EC 4.2.1.3). Catalysed by aconitate hydratase: Ecaj_0828.
Step 11: cis-Aconitate <=> Citrate. Citrate <=> cis-Aconitate + H2O (R01325, EC 4.2.1.3). Catalysed by aconitate hydratase: Ecaj_0828.
Step 12: Citrate <=> (3S)-Citryl-CoA. Reaction R01322. No gene is listed for this step.
Step 13: (3S)-Citryl-CoA <=> Oxaloacetate + Acetyl-CoA. Reaction R00354. No gene is listed for this step.

Further reactions
- Propanoyl-CoA <=> (S)-Methylmalonyl-CoA. ATP + Propanoyl-CoA + HCO3- <=> ADP + Orthophosphate + (S)-Methylmalonyl-CoA (R01859, EC 6.4.1.3). Catalysed by propionyl-CoA carboxylase alpha subunit: Ecaj_0539; propionyl-CoA carboxylase beta subunit: Ecaj_0437.
- Oxaloacetate + Acetyl-CoA <=> Citrate. Citrate + CoA <=> Acetyl-CoA + H2O + Oxaloacetate (R00351, EC 2.3.3.1). Catalysed by citrate synthase: Ecaj_0075.
- Isocitrate <=> Oxalosuccinate. Isocitrate + NADP+ <=> Oxalosuccinate + NADPH + H+ (R01899, EC 1.1.1.42). Catalysed by isocitrate dehydrogenase: Ecaj_0890.
- Oxalosuccinate <=> 2-Oxoglutarate. Oxalosuccinate <=> 2-Oxoglutarate + CO2 (R00268, EC 1.1.1.42). Catalysed by isocitrate dehydrogenase: Ecaj_0890.
- Glycine <=> L-Serine. 5,10-Methylenetetrahydrofolate + Glycine + H2O <=> Tetrahydrofolate + L-Serine (R00945, EC 2.1.2.1). Catalysed by glycine hydroxymethyltransferase: Ecaj_0692.
- 2-Phospho-D-glycerate <=> Phosphoenolpyruvate. 2-Phospho-D-glycerate <=> Phosphoenolpyruvate + H2O (R00658, EC 4.2.1.11). Catalysed by enolase 1/2/3: Ecaj_0489.
- 10-Formyltetrahydrofolate <=> 5,10-Methenyltetrahydrofolate. 5,10-Methenyltetrahydrofolate + H2O <=> 10-Formyltetrahydrofolate + H+ (R01655, EC 3.5.4.9). Catalysed by methylenetetrahydrofolate dehydrogenase (NADP+) / methenyltetrahydrofolate cyclohydrolase: Ecaj_0680.
- 5,10-Methenyltetrahydrofolate <=> 5,10-Methylenetetrahydrofolate. 5,10-Methylenetetrahydrofolate + NADP+ <=> 5,10-Methenyltetrahydrofolate + NADPH (R01220, EC 1.5.1.5). Catalysed by methylenetetrahydrofolate dehydrogenase (NADP+) / methenyltetrahydrofolate cyclohydrolase: Ecaj_0680.
- (2R)-3-Sulfolactate <=> 3-Sulfopyruvate. (2R)-3-Sulfolactate + NAD+ <=> 3-Sulfopyruvate + NADH + H+ (R07136, EC 1.1.1.37). Catalysed by malate dehydrogenase: Ecaj_0398.
- L-Aspartate <=> 4-Phospho-L-aspartate. ATP + L-Aspartate <=> ADP + 4-Phospho-L-aspartate (R00480, EC 2.7.2.4). Catalysed by aspartate kinase: Ecaj_0808.
- 4-Phospho-L-aspartate <=> L-Aspartate 4-semialdehyde. L-Aspartate 4-semialdehyde + Orthophosphate + NADP+ <=> 4-Phospho-L-aspartate + NADPH + H+ (R02291, EC 1.2.1.11). Catalysed by aspartate-semialdehyde dehydrogenase: Ecaj_0944.
- (Z)-But-2-ene-1,2,3-tricarboxylate <=> (2S,3R)-3-Hydroxybutane-1,2,3-tricarboxylate. (2S,3R)-3-Hydroxybutane-1,2,3-tricarboxylate <=> (Z)-But-2-ene-1,2,3-tricarboxylate + H2O (R04425, EC 4.2.1.99). Catalysed by aconitate hydratase A / 2-methylisocitrate dehydratase: Ecaj_0828.
- Pyruvate <=> Acetyl-CoA. Pyruvate + CoA + NAD+ <=> Acetyl-CoA + CO2 + NADH + H+ (R00209, EC 1.2.1.104). Catalysed by pyruvate dehydrogenase E1 component subunit alpha: Ecaj_0786; pyruvate dehydrogenase E1 component subunit beta: Ecaj_0098; dihydrolipoyl dehydrogenase: Ecaj_0138, Ecaj_0521; pyruvate dehydrogenase E2 component (dihydrolipoyllysine-residue acetyltransferase): Ecaj_0061.
- L-Glutamate <=> 2-Oxoglutarate. L-Glutamate + NAD+ + H2O <=> 2-Oxoglutarate + Ammonia + NADH + H+ (R00243, EC 1.4.1.2). Catalysed by glutamate dehydrogenase: Ecaj_0306.
- 2-Oxoglutarate <=> Succinyl-CoA. 2-Oxoglutarate + CoA + NAD+ <=> Succinyl-CoA + CO2 + NADH + H+ (R08549, EC 1.2.1.105). Catalysed by 2-oxoglutarate dehydrogenase E1 component: Ecaj_0255; dihydrolipoyl dehydrogenase: Ecaj_0138, Ecaj_0521; 2-oxoglutarate dehydrogenase E2 component (dihydrolipoamide succinyltransferase): Ecaj_0857.
- L-Glutamate <=> L-Glutamyl-tRNA(Glu). tRNA(Glu) + L-Glutamate + ATP <=> L-Glutamyl-tRNA(Glu) + Diphosphate + AMP (R05578, EC 6.1.1.17). Catalysed by glutamyl-tRNA synthetase: Ecaj_0432, Ecaj_0795.
- 5-Aminolevulinate <=> Porphobilinogen. 2 5-Aminolevulinate <=> Porphobilinogen + 2 H2O (R00036, EC 4.2.1.24). Catalysed by porphobilinogen synthase: Ecaj_0262.
- Porphobilinogen <=> Hydroxymethylbilane. 4 Porphobilinogen + H2O <=> Hydroxymethylbilane + 4 Ammonia (R00084, EC 2.5.1.61). Catalysed by hydroxymethylbilane synthase: Ecaj_0354.
- Hydroxymethylbilane <=> Uroporphyrinogen III. Hydroxymethylbilane <=> Uroporphyrinogen III + H2O (R03165, EC 4.2.1.75). Catalysed by uroporphyrinogen-III synthase: Ecaj_0546.
- D-Ribose 5-phosphate <=> 5-Phospho-alpha-D-ribose 1-diphosphate. ATP + D-Ribose 5-phosphate <=> AMP + 5-Phospho-alpha-D-ribose 1-diphosphate (R01049, EC 2.7.6.1). Catalysed by ribose-phosphate pyrophosphokinase: Ecaj_0826.
- L-Serine <=> 5,10-Methylenetetrahydromethanopterin. L-Serine + 5,6,7,8-Tetrahydromethanopterin <=> 5,10-Methylenetetrahydromethanopterin + Glycine + H2O (R09099, EC 2.1.2.1). Catalysed by glycine hydroxymethyltransferase: Ecaj_0692.
- 2-Phospho-D-glycerate <=> 3-Phospho-D-glycerate (R01518, EC 5.4.2.12). Catalysed by 2,3-bisphosphoglycerate-independent phosphoglycerate mutase: Ecaj_0523.
- L-Aspartate 4-semialdehyde <=> (2S,4S)-4-Hydroxy-2,3,4,5-tetrahydrodipicolinate. L-Aspartate 4-semialdehyde + Pyruvate <=> (2S,4S)-4-Hydroxy-2,3,4,5-tetrahydrodipicolinate + H2O (R10147, EC 4.3.3.7). Catalysed by 4-hydroxy-tetrahydrodipicolinate synthase: Ecaj_0257.
- Ammonia <=> L-Glutamine. ATP + L-Glutamate + Ammonia <=> ADP + Orthophosphate + L-Glutamine (R00253, EC 6.3.1.2). Catalysed by glutamine synthetase: Ecaj_0054, Ecaj_0144.
- D-Fructose 1-phosphate <=> Glycerone phosphate. D-Fructose 1-phosphate <=> Glycerone phosphate + D-Glyceraldehyde (R02568, EC 4.1.2.13). Catalysed by fructose-bisphosphate aldolase, class I: Ecaj_0059.
- Pyridoxamine <=> Pyridoxal. Pyridoxamine + H2O + Oxygen <=> Pyridoxal + Ammonia + Hydrogen peroxide (R01710, EC 1.4.3.5). Catalysed by pyridoxamine 5'-phosphate oxidase: Ecaj_0183.
- Pyridoxine <=> Pyridoxal. Pyridoxine + Oxygen <=> Pyridoxal + Hydrogen peroxide (R01711, EC 1.4.3.5). Catalysed by pyridoxamine 5'-phosphate oxidase: Ecaj_0183.
- N-Succinyl-LL-2,6-diaminoheptanedioate <=> LL-2,6-Diaminoheptanedioate. N-Succinyl-LL-2,6-diaminoheptanedioate + H2O <=> Succinate + LL-2,6-Diaminoheptanedioate (R02734, EC 3.5.1.18). Catalysed by succinyl-diaminopimelate desuccinylase: Ecaj_0094.
- LL-2,6-Diaminoheptanedioate <=> meso-2,6-Diaminoheptanedioate (R02735, EC 5.1.1.7). Catalysed by diaminopimelate epimerase: Ecaj_0026.
- meso-2,6-Diaminoheptanedioate <=> L-Lysine. meso-2,6-Diaminoheptanedioate <=> L-Lysine + CO2 (R00451, EC 4.1.1.20). Catalysed by diaminopimelate decarboxylase: Ecaj_0541.
- D-Allose 6-phosphate <=> D-Allulose 6-phosphate (R09030, EC 5.3.1.6). Catalysed by ribose 5-phosphate isomerase B: Ecaj_0401.
- 2,3,4,5-Tetrahydrodipicolinate <=> (2S,4S)-4-Hydroxy-2,3,4,5-tetrahydrodipicolinate. 2,3,4,5-Tetrahydrodipicolinate + NAD+ + H2O <=> (2S,4S)-4-Hydroxy-2,3,4,5-tetrahydrodipicolinate + NADH + H+ (R04198, EC 1.17.1.8). Catalysed by 4-hydroxy-tetrahydrodipicolinate reductase: Ecaj_0579.
- 2,3,4,5-Tetrahydrodipicolinate <=> (2S,4S)-4-Hydroxy-2,3,4,5-tetrahydrodipicolinate. 2,3,4,5-Tetrahydrodipicolinate + NADP+ + H2O <=> (2S,4S)-4-Hydroxy-2,3,4,5-tetrahydrodipicolinate + NADPH + H+ (R04199, EC 1.17.1.8). Catalysed by 4-hydroxy-tetrahydrodipicolinate reductase: Ecaj_0579.
- 2,3,4,5-Tetrahydrodipicolinate <=> N-Succinyl-2-L-amino-6-oxoheptanedioate. Succinyl-CoA + 2,3,4,5-Tetrahydrodipicolinate + H2O <=> CoA + N-Succinyl-2-L-amino-6-oxoheptanedioate (R04365, EC 2.3.1.117). Catalysed by 2,3,4,5-tetrahydropyridine-2,6-dicarboxylate N-succinyltransferase: Ecaj_0031.
- N-Succinyl-LL-2,6-diaminoheptanedioate <=> N-Succinyl-2-L-amino-6-oxoheptanedioate. N-Succinyl-LL-2,6-diaminoheptanedioate + 2-Oxoglutarate <=> N-Succinyl-2-L-amino-6-oxoheptanedioate + L-Glutamate (R04475, EC 2.6.1.17). Catalysed by acetylornithine/N-succinyldiaminopimelate aminotransferase: Ecaj_0214.

Modules complete in this genome
- Pentose phosphate pathway, non-oxidative phase, fructose-6P => ribose-5P (M00007)
- CAM (Crassulacean acid metabolism), light (M00169)
